Histidine metabolism in Escherichia coli O104 H4 str 11 4404
Subsystem of AGORA2 Escherichia coli O104 H4 str 11 4404, a genome-scale metabolic model of Escherichia coli O104 H4 str 11 4404, version 2.01. It holds 16 reactions and 18 genes.

1. ATP phosphoribosyltransferase, EC 2.4.2.17
   ATP + 5-Phospho-alpha-D-ribose 1-diphosphate → Diphosphate + 1-(5-Phosphoribosyl)-ATP  (cytosol)
   Genes: 1068614.3.636_1.peg

2. phosphoribosyl-ATP pyrophosphatase, EC 3.6.1.31
   H2O + 1-(5-Phosphoribosyl)-ATP → H+ + Diphosphate + 1-(5-Phosphoribosyl)-AMP  (cytosol)
   Genes: 1068614.3.643_5_4.peg

3. phosphoribosyl-AMP cyclohydrolase, EC 3.5.4.19
   H2O + 1-(5-Phosphoribosyl)-AMP → 1-(5-Phosphoribosyl)-5-[(5-phosphoribosylamino)methylideneamino]imidazole-4-carboxamide  (cytosol)
   Genes: 1068614.3.643_5_4.peg

4. 1-(5-phosphoribosyl)-5-[(5-phosphoribosylamino)methylideneamino)imidazole-4-carboxamide isomerase, EC 5.3.1.16
   1-(5-Phosphoribosyl)-5-[(5-phosphoribosylamino)methylideneamino]imidazole-4-carboxamide ⇌ 5-[(5-phospho-1-deoxyribulos-1-ylamino)methylideneamino]-1-(5-phosphoribosyl)imidazole-4-carboxamide  (cytosol)
   Genes: 1068614.3.641_6.peg

5. Imidazole-glycerol-3-phosphate synthase, EC 2.4.2.-
   L-glutamine + 5-[(5-phospho-1-deoxyribulos-1-ylamino)methylideneamino]-1-(5-phosphoribosyl)imidazole-4-carboxamide → 5-Amino-1-(5-Phospho-D-ribosyl)imidazole-4-carboxamide + D-erythro-1-(Imidazol-4-yl)glycerol 3-phosphate + L-glutamate + H+  (cytosol)
   Genes: 1068614.3.640_7.peg

6. imidazoleglycerol-phosphate dehydratase, EC 4.2.1.19
   D-erythro-1-(Imidazol-4-yl)glycerol 3-phosphate → H2O + 3-(Imidazol-4-yl)-2-oxopropyl phosphate  (cytosol)
   Genes: 1068614.3.639_11_8.peg

7. Histidinol-phosphate aminotransferase (EC 2.6.1.9)
   2-Oxoglutarate + L-Histidinol phosphate ⇌ L-glutamate + 3-(Imidazol-4-yl)-2-oxopropyl phosphate  (cytosol)
   Genes: 1068614.3.638_9.peg

8. formimidoylglutamase, EC 3.5.3.8
   N-Formimidoyl-L-glutamate + H2O + H+ → Formamide + L-glutamate  (cytosol)
   Genes: EUHG_RS11680

9. histidinol-phosphatase, EC 3.1.3.15
   H2O + L-Histidinol phosphate → L-Histidinol + phosphate  (cytosol)
   Genes: 1068614.3.639_11_8.peg

10. histidinol dehydrogenase, EC 1.1.1.23
   H2O + L-Histidinol + 2 NAD+ → 3 H+ + L-histidine + 2 NADH  (cytosol)
   Genes: 1068614.3.637_15.peg

11. Histidine Decarboxylase, EC 4.1.1.22, 4.1.1.28
   H+ + L-histidine → CO2 + Histamine  (cytosol)
   Genes: EUHG_RS11930 or WP_001005579.1

12. L-histidinol:NAD+ oxidoreductase
   L-Histidinol + NAD+ ⇌ H+ + L-Histidinal + NADH  (cytosol)
   Genes: (WP_001386882.1 or EUHG_RS22180) or (WP_001386882.1 or EUHG_RS22180)

13. L-histidinal:NAD+ oxidoreductase
   H2O + L-Histidinal + NAD+ → 2 H+ + L-histidine + NADH  (cytosol)
   Genes: (EUHG_RS22180 or WP_001386882.1) or (WP_001386882.1 or EUHG_RS22180)

14. Imidazole Acetaldeyde Dehydrogenase, EC 1.2.1.3
   H2O + imidazole-4-acetaldehyde + NAD+ → 2 H+ + imidazol-4-ylacetate + NADH  (cytosol)
   Genes: WP_000153502.1 or WP_001075711.1 or WP_000183978.1 or WP_000115944.1

15. iad[c] amidohydrolase, EC 3.5.1.4
   H2O + Indole-3-acetamide → indole-3-acetate + Ammonium  (cytosol)
   Genes: EUHG_RS08370

16. N-Formyl-L-aspartate amidohydrolase
   H2O + N-Formyl-L-aspartate ⇌ L-aspartate + Formate  (cytosol)
   Genes: EUHG_RS23890

Genes: 1068614.3.636_1.peg, EUHG_RS11680, EUHG_RS11930, WP_001005579.1, 1068614.3.637_15.peg, WP_001386882.1, EUHG_RS22180, 1068614.3.639_11_8.peg, 1068614.3.638_9.peg, 1068614.3.640_7.peg, WP_000153502.1, WP_001075711.1, WP_000183978.1, WP_000115944.1, EUHG_RS08370, EUHG_RS23890, 1068614.3.643_5_4.peg, 1068614.3.641_6.peg